Glutathione metabolism in Staphylococcus aureus M1407
Subsystem of AGORA2 Staphylococcus aureus M1407, a genome-scale metabolic model of Staphylococcus aureus M1407, version 2.01. It holds 6 reactions and 4 genes.

- L-3-Cyanoalanine + L-glutamate + H+ <-> gamma-Glutamyl-beta-cyanoalanine + H2O in the cytosol. (5-Glutamyl)-peptide:amino-acid 5-glutamyltransferase (EC 2.3.2.2), encoded by I895_RS08375.
- L-3-Cyanoalanine + L-glutamate + 2 H+ -> gamma-Glutamyl-3-aminopropiononitrile + CO2 + H2O in the cytosol. (5-Glutamyl)-peptide:amino-acid 5-glutamyltransferase (EC 2.3.2.2), encoded by I895_RS08375.
- L-cysteinylglycine + H2O -> L-cysteine + Glycine in the cytosol. Alanyl Aminopeptidase (Cys-Gly) (EC 3.4.11.1, 3.4.11.2, 3.4.11.23, 3.4.13.-, 3.4.13.18), encoded by I895_RS16730 or I895_RS11555 or I895_RS14800.
- ATP + L-cysteine + L-glutamate -> ADP + gamma-L-Glutamyl-L-cysteine + H+ + phosphate in the cytosol. Gamma-Glutamylcysteine Synthetase (EC 6.3.2.2), no gene assigned.
- ATP + gamma-L-Glutamyl-L-cysteine + Glycine -> ADP + Reduced glutathione + H+ + phosphate in the cytosol. Glutathione Synthetase (EC 6.3.2.3), no gene assigned.
- L-cysteinylglycine + L-glutamate -> Reduced glutathione + H2O in the cytosol. Gamma-glutamyltransferase (EC 2.3.2.2), encoded by I895_RS08375.

Genes: I895_RS08375, I895_RS16730, I895_RS11555, I895_RS14800